AGORA2 Salmonella enterica subsp enterica serovar Choleraesuis str A50: Glycolysis/gluconeogenesis
Organism: Salmonella enterica subsp enterica serovar Choleraesuis str A50
36 reactions and 38 genes.

1. 6-phospho-beta-glucosidase (6PHBG), EC 3.2.1.86
   H2O + Salicin 6-phosphate => 2-(Hydroxymethyl)phenol + D-Glucose 6-phosphate  (cytosol)
   Genes: SCA50_RS21275

2. alpha-D-Glucose 6-phosphate ketol-isomerase (G6PI), EC 5.3.1.9
   D-Glucose 6-phosphate <=> beta-D-glucose 6-phosphate  (cytosol)
   Genes: SCA50_RS26750

3. beta-D-Glucose 6-phosphate ketol-isomerase (G6PI3), EC 5.3.1.9
   beta-D-glucose 6-phosphate <=> D-Fructose 6-phosphate  (cytosol)
   Genes: SCA50_RS26750

4. Phosphofructokinase (PFK), EC 2.7.1.11
   ATP + D-Fructose 6-phosphate => ADP + D-Fructose 1,6-bisphosphate + H+  (cytosol)
   Genes: 904139.4.2811_22.peg or 904139.4.3855_23.peg

5. Fructose-Bisphosphate Aldolase (FBA), EC 4.1.2.13
   D-Fructose 1,6-bisphosphate <=> Dihydroxyacetone phosphate + Glyceraldehyde 3-phosphate  (cytosol)
   Genes: 904139.4.1787_5.peg or 904139.4.2533_5.peg or 904139.4.4725_4.peg

6. Triose-Phosphate Isomerase (TPI), EC 5.3.1.1
   Dihydroxyacetone phosphate <=> Glyceraldehyde 3-phosphate  (cytosol)
   Genes: 904139.4.2831_45.peg

7. Glyceraldehyde-3-Phosphate Dehydrogenase (GAPD), EC 1.2.1.12, 1.2.1.59
   Glyceraldehyde 3-phosphate + NAD+ + phosphate <=> 3-Phospho-D-glyceroyl phosphate + H+ + NADH  (cytosol)
   Genes: 904139.4.3809_11.peg

8. Acylphosphatase (ACYP), EC 3.6.1.7
   3-Phospho-D-glyceroyl phosphate + H2O => 3-Phospho-D-glycerate + H+ + phosphate  (cytosol)
   Genes: SCA50_RS12030

9. Phosphoglycerate Kinase (PGK), EC 2.7.2.3
   3-Phospho-D-glycerate + ATP <=> 3-Phospho-D-glyceroyl phosphate + ADP  (cytosol)
   Genes: 904139.4.1788_30.peg

10. D-Glyceraldehyde-3-phosphate:NADP+ oxidoreductase(phosphorylating) (GAPD_NADP), EC 1.2.1.13, 1.2.1.59
   Glyceraldehyde 3-phosphate + NADP+ + phosphate <=> 3-Phospho-D-glyceroyl phosphate + H+ + NADPH  (cytosol)
   Genes: 904139.4.3383_12.peg or 904139.4.3384_12.peg

11. Phosphoglycerate Mutase (PGM), EC 5.4.2.1, 5.4.2.11, 5.4.2.12
   D-Glycerate 2-phosphate <=> 3-Phospho-D-glycerate  (cytosol)
   Genes: 904139.4.3443_33.peg or 904139.4.868_33.peg

12. Fructose-Bisphosphatase (FBP), EC 3.1.3.11
   D-Fructose 1,6-bisphosphate + H2O => D-Fructose 6-phosphate + phosphate  (cytosol)
   Genes: 904139.4.2835_10.peg or 904139.4.3288_8.peg

13. Glucose-6-Phosphate Isomerase (PGI), EC 5.3.1.9
   D-Glucose 6-phosphate <=> D-Fructose 6-phosphate  (cytosol)
   Genes: 904139.4.3085_27.peg

14. Phosphoglucomutase (PGMT), EC 5.4.2.2, 5.4.2.5, 5.4.2.8
   D-Glucose 1-phosphate <=> D-Glucose 6-phosphate  (cytosol)
   Genes: SCA50_RS10470

15. Salicin 6 phosphate glucohydrolase (6PHBG2), EC 3.2.1.86
   H2O + Salicin 6-phosphate => 2-(Hydroxymethyl)phenol + beta-D-glucose 6-phosphate  (cytosol)
   Genes: SCA50_RS21275

16. Arbutin 6-phosphate glucohydrolase (AB6PGH), EC 3.2.1.86
   Arbutin 6-phosphate + H2O => D-Glucose 6-phosphate + Hydroquinone  (cytosol)
   Genes: SCA50_RS21275

17. Arbutin 6-phosphate glucohydrolase (AB6PGH2), EC 3.2.1.86
   Arbutin 6-phosphate + H2O => beta-D-glucose 6-phosphate + Hydroquinone  (cytosol)
   Genes: SCA50_RS21275

18. alcohol dehydrogenase (ethanol) (ALCD2x), EC 1.1.1.1, 1.1.1.71
   Ethanol + NAD+ <=> Acetaldehyde + H+ + NADH  (cytosol)
   Genes: SCA50_RS15360 or SCA50_RS14545 or SCA50_RS27905

19. Aldehyde Dehydrogenase (Acetaldehyde, NAD) (ALDD2x), EC 1.2.1.3, 1.2.1.5
   Acetaldehyde + H2O + NAD+ => Acetate + 2 H+ + NADH  (cytosol)
   Genes: SCA50_RS21665

20. Acetyl Coenzyme A Synthetase (ACS), EC 6.2.1.1
   Acetate + ATP + CoA => Acetyl-CoA + AMP + Diphosphate  (cytosol)
   Genes: SCA50_RS27000

21. pyruvate dehydrogenase (dihydrolipoamide) reversible (PDHbr), EC 2.3.1.12
   S-Acetyldihydrolipoamide + CoA <=> Acetyl-CoA + dihydrolipoamide  (cytosol)
   Genes: SCA50_RS07655

22. pyruvate dehydrogenase (dihydrolipoamide dehydrogenase) (PDHc), EC 1.8.1.4
   dihydrolipoamide + NAD+ => H+ + lipoamide + NADH  (cytosol)
   Genes: SCA50_RS09870

23. Thiamin diphosphate carboxylase (THMPPC)
   Acetaldehyde + Thiamine diphosphate <=> Hydroxy ethyl Thiamin diphosphate  (cytosol)
   Genes: SCA50_RS18455

24. 6-phospho-beta-glucosidase (BGLA1), EC 3.2.1.86
   6-Phospho-beta-D-glucosyl-(1,4)-D-glucose + H2O => D-Glucose 6-phosphate + D-glucose  (cytosol)
   Genes: SCA50_RS21275

25. aldose 1-epimerase (glucose), reversible (GALM1r), EC 5.1.3.3
   beta D-glucose <=> D-glucose  (cytosol)
   Genes: SCA50_RS10775

26. Hexokinase (D-Glucose:ATP) (HEX1), EC 2.7.1.1, 2.7.1.2
   ATP + D-glucose => ADP + D-Glucose 6-phosphate + H+  (cytosol)
   Genes: SCA50_RS18445

27. Enolase (ENO), EC 4.2.1.11
   D-Glycerate 2-phosphate <=> H2O + Phosphoenolpyruvate  (cytosol)
   Genes: 904139.4.1649_3.peg

28. Pyruvate Kinase (PYK), EC 2.7.1.40
   ADP + H+ + Phosphoenolpyruvate => ATP + Pyruvate  (cytosol)
   Genes: 904139.4.3908_36.peg or 904139.4.4458_36.peg

29. L-Lactate Dehydrogenase (LDH_L), EC 1.1.1.27
   L-lactate + NAD+ <=> H+ + NADH + Pyruvate  (cytosol)
   Genes: SCA50_RS24320

30. phosphoenolpyruvate synthase (PPS), EC 2.7.9.2
   ATP + H2O + Pyruvate => AMP + 2 H+ + Phosphoenolpyruvate + phosphate  (cytosol)
   Genes: SCA50_RS13580

31. fructose-1-phosphate kinase (FRUK), EC 2.7.1.56
   ATP + D-Fructose 1-phosphate => ADP + D-Fructose 1,6-bisphosphate + H+  (cytosol)
   Genes: SCA50_RS17545 and unknown gene

32. Glucose-1-phosphatase, irreversible (G1PPi)
   D-Glucose 1-phosphate + H2O => D-glucose + phosphate  (cytosol)
   Genes: SCA50_RS12185

33. glucose-1-phosphate adenylyltransferase (GLGC), EC 2.7.7.27
   ATP + D-Glucose 1-phosphate + H+ => ADP alpha-D-glucoside(2-) + Diphosphate  (cytosol)
   Genes: SCA50_RS23600 and unknown gene

34. ATPD-glucose 6-phosphotransferase (HEXb), EC 2.7.1.1
   ATP + beta D-glucose => ADP + beta-D-glucose 6-phosphate + H+  (cytosol)
   Genes: SCA50_RS18445

35. Phosphofructokinase (PFK_2), EC 2.7.1.11
   ATP + D-Tagatose 6-phosphate => ADP + H+ + D-Tagatose 1,6-biphosphate  (cytosol)
   Genes: (SCA50_RS17545 and unknown gene) or SCA50_RS26005

36. D-Glyceraldehyde:NAD+ Oxidoreductase Ec:1.2.1.3 (r0392)
   D-Glyceraldehyde + H2O + NAD+ <=> D-glycerate + 2 H+ + NADH  (cytosol)
   Genes: SCA50_RS21665